One subsystem of AGORA2 Peptoniphilus lacrimalis DSM 7455, a genome-scale metabolic model of Peptoniphilus lacrimalis DSM 7455, version 2.01: 9 reactions and 8 genes.
Reactions are grouped by the subsystem they have in other AGORA2 strains.

reaction | equation | compartment | EC | gene rule | PMID
2-Deoxy-D-ribose-5-phosphate acetaldehyde-lyase | 2-deoxy-D-ribose 5-phosphate(2-) ⇌ Acetaldehyde + Glyceraldehyde 3-phosphate | cytoplasm | 4.1.2.4 | g.29655.CDS.1458 | -
Transaldolase | Glyceraldehyde 3-phosphate + Sedoheptulose 7-phosphate ⇌ D-Erythrose 4-phosphate + D-Fructose 6-phosphate | cytoplasm | 2.2.1.2 | 1122949.3.1065_41.peg | -
Sedoheptulose 1,7-bisphosphate D-glyceraldehyde-3-phosphate-lyase | Sedoheptulose 1,7-bisphosphate ⇌ Dihydroxyacetone phosphate + D-Erythrose 4-phosphate | cytoplasm | 4.1.2.13 | g.29655.CDS.1750 | -
Transketolase | D-Erythrose 4-phosphate + D-xylulose 5-phosphate(2-) ⇌ D-Fructose 6-phosphate + Glyceraldehyde 3-phosphate | cytoplasm | 2.2.1.1 | 1122949.3.20_42.peg | -
Transketolase | alpha-D-Ribose 5-phosphate + D-xylulose 5-phosphate(2-) ⇌ Glyceraldehyde 3-phosphate + Sedoheptulose 7-phosphate | cytoplasm | 2.2.1.1 | 1122949.3.20_42.peg | -
ATPSedoheptulose 7-phosphate 1-phosphotransferase | ATP + Sedoheptulose 7-phosphate → ADP + H+ + Sedoheptulose 1,7-bisphosphate | cytoplasm | 2.7.1.11 | g.29655.CDS.337 | -
Phosphoribosylpyrophosphate Synthetase | ATP + alpha-D-Ribose 5-phosphate ⇌ AMP + H+ + 5-Phospho-alpha-D-ribose 1-diphosphate | cytoplasm | 2.7.6.1 | g.29655.CDS.1439 | -
Ribose-5-Phosphate Isomerase | alpha-D-Ribose 5-phosphate ⇌ D-ribulose 5-phosphate(2-) | cytoplasm | 5.3.1.6 | 1122949.3.825_40.peg | -
Ribulose 5-Phosphate 3-Epimerase | D-ribulose 5-phosphate(2-) ⇌ D-xylulose 5-phosphate(2-) | cytoplasm | 5.1.3.1 | g.29655.CDS.1702 | -

Genes: g.29655.CDS.1458, g.29655.CDS.1750, g.29655.CDS.337, g.29655.CDS.1439, g.29655.CDS.1702, 1122949.3.825_40.peg, 1122949.3.1065_41.peg, 1122949.3.20_42.peg

Subsystem: Pentose phosphate pathway